Amino Sugar and Nucleotide Sugar Metabolism I (SMP0430521)

Organism: [Clostridium] symbiosum ATCC 14940
Category: Metabolite Pathway / Metabolic
Propagated by homology from SMP0000905

Description:
The synthesis of amino sugars and nucleotide sugars starts with the phosphorylation of N-Acetylmuramic acid (MurNac) through its transport from the periplasmic space to the cytoplasm. Once in the cytoplasm, MurNac and water undergo a reversible reaction through a N-acetylmuramic acid 6-phosphate etherase, producing a D-lactic acid and N-Acetyl-D-Glucosamine 6-phosphate. This latter compound can also be introduced into the cytoplasm through a phosphorylating PTS permase in the inner membrane that allows for the transport of N-Acetyl-D-glucosamine from the periplasmic space. N-Acetyl-D-Glucosamine 6-phosphate can also be obtained from chitin dependent reactions. Chitin is hydrated through a bifunctional chitinase to produce chitobiose. This in turn gets hydrated by a beta-hexosaminidase to produce N-acetyl-D-glucosamine. The latter undergoes an atp dependent phosphorylation leading to the production of N-Acetyl-D-Glucosamine 6-phosphate. N-Acetyl-D-Glucosamine 6-phosphate is then be deacetylated in order to produce Glucosamine 6-phosphate through a N-acetylglucosamine-6-phosphate deacetylase. This compound can either be isomerized or deaminated into Beta-D-fructofuranose 6-phosphate through a glucosamine-fructose-6-phosphate aminotransferase and a glucosamine-6-phosphate deaminase respectively. Glucosamine 6-phosphate undergoes a reversible reaction to glucosamine 1 phosphate through a phosphoglucosamine mutase. This compound is then acetylated through a bifunctional protein glmU to produce a N-Acetyl glucosamine 1-phosphate. N-Acetyl glucosamine 1-phosphate enters the nucleotide sugar synthesis by reacting with UTP and hydrogen ion through a bifunctional protein glmU releasing pyrophosphate and a Uridine diphosphate-N-acetylglucosamine.This compound can either be isomerized into a UDP-N-acetyl-D-mannosamine or undergo a reaction with phosphoenolpyruvic acid through UDP-N-acetylglucosamine 1-carboxyvinyltransferase releasing a phosphate and a UDP-N-Acetyl-alpha-D-glucosamine-enolpyruvate. UDP-N-acetyl-D-mannosamine undergoes a NAD dependent dehydrogenation through a UDP-N-acetyl-D-mannosamine dehydrogenase, releasing NADH, a hydrogen ion and a UDP-N-Acetyl-alpha-D-mannosaminuronate, This compound is then used in the production of enterobacterial common antigens. UDP-N-Acetyl-alpha-D-glucosamine-enolpyruvate is reduced through a NADPH dependent UDP-N-acetylenolpyruvoylglucosamine reductase, releasing a NADP and a UDP-N-acetyl-alpha-D-muramate. The latter is also involved in the D-glutamine and D-glutamate metabolism.